Pathway: C5-Branched dibasic acid metabolism - Yersinia pestis D106004
KEGG pathway ypd00660
Organism: Yersinia pestis D106004 (Prokaryotes > Bacteria > Enterobacteria > Yersinia)
Derived from the reference map by orthology, which does not show that the pathway is active here.
Class: Metabolism > Carbohydrate metabolism

[Isoleucine biosynthesis, pyruvate => 2-oxobutanoate (module M00535, partly present)]
Step 1: Pyruvate => (R)-2-Methylmalate. Reaction R07399. No gene is listed for this step.
Step 2: (R)-2-Methylmalate <=> 2-Methylmaleate. (R)-2-Methylmalate <=> 2-Methylmaleate + H2O (R03896, EC 4.2.1.35). Catalysed by 3-isopropylmalate/(R)-2-methylmalate dehydratase large subunit: leuC (YPD4_0466); 3-isopropylmalate/(R)-2-methylmalate dehydratase small subunit: leuD (YPD4_0465).
Step 3: 2-Methylmaleate <=> D-erythro-3-Methylmalate. 2-Methylmaleate + H2O <=> D-erythro-3-Methylmalate (R03898, EC 4.2.1.35). Catalysed by 3-isopropylmalate/(R)-2-methylmalate dehydratase large subunit: leuC; 3-isopropylmalate/(R)-2-methylmalate dehydratase small subunit: leuD.
Step 4: D-erythro-3-Methylmalate <=> 2-Oxobutanoate. 2-Oxobutanoate + CO2 + NADH + H+ <=> D-erythro-3-Methylmalate + NAD+ (R00994, EC 1.1.1.85). Catalysed by 3-isopropylmalate dehydrogenase: YPD4_0467.

[Further reactions]
  Pyruvate => Parapyruvate. Parapyruvate <=> 2 Pyruvate (R00008, EC 4.1.3.17). Catalysed by 4-hydroxy-4-methyl-2-oxoglutarate aldolase: YPD4_0076.
  Pyruvate => (S)-2-Acetolactate. (S)-2-Acetolactate + CO2 <=> 2 Pyruvate (R00226, EC 2.2.1.6). Catalysed by acetolactate synthase I/II/III large subunit: ilvG (YPD4_3435), YPD4_0471, YPD4_2007; acetolactate synthase I/III small subunit: ilvH (YPD4_0472), ilvN (YPD4_2008).
  Itaconate <=> Itaconyl-CoA. ATP + Itaconate + CoA <=> ADP + Orthophosphate + Itaconyl-CoA (R02404, EC 6.2.1.5). Catalysed by succinyl-CoA synthetase alpha subunit: sucD (YPD4_0971); succinyl-CoA synthetase beta subunit: sucC (YPD4_0970).
  Itaconyl-CoA <=> Itaconate. Succinyl-CoA + Itaconate <=> Succinate + Itaconyl-CoA (R02407, EC 2.8.3.-). Catalysed by itaconate CoA-transferase: cat2 (YPD4_1693).
  (3S)-Citramalyl-CoA <=> Pyruvate. (3S)-Citramalyl-CoA <=> Acetyl-CoA + Pyruvate (R00237, EC 4.1.3.25). Catalysed by (S)-citramalyl-CoA lyase: YPD4_1695.
  (3S)-Citramalyl-CoA <=> Itaconyl-CoA. (3S)-Citramalyl-CoA <=> Itaconyl-CoA + H2O (R02491, EC 4.2.1.56). Catalysed by itaconyl-CoA hydratase: YPD4_1694.
